AGORA2 Escherichia coli EC302 04: Phenylpropanoid biosynthesis
Organism: Escherichia coli EC302 04
4 reactions and 2 genes.

1. Coniferyl aldehyde:NADP oxidoreductase (CALDHOR)
   Coniferaldehyde + H2O + NADP+ <-> Ferulate + 2 H+ + NADPH  (cytosol)
   Genes: C381_RS06825 or WP_001299679.1

2. Coniferyl aldehyde:NAD oxidoreductase (CALDOR)
   Coniferaldehyde + H2O + NAD+ <-> Ferulate + 2 H+ + NADH  (cytosol)
   Genes: WP_001299679.1 or C381_RS06825

3. sinapoyl aldehyde:NADP oxidoreductase (SALDOR)
   H2O + NADP+ + Sinapaldehyde <-> 2 H+ + NADPH + Sinapate  (cytosol)
   Genes: WP_001299679.1 or C381_RS06825

4. sinapoyl aldehyde:NAD oxidoreductase (SPLALDOR)
   H2O + NAD+ + Sinapaldehyde <-> 2 H+ + NADH + Sinapate  (cytosol)
   Genes: C381_RS06825 or WP_001299679.1